L-lysine fermentation to acetate and butanoate in an organism or community that the file does not name
Subsystem of GCA_029023865.1 (dienerlab/2026_strain_course), a genome-scale metabolic model of an organism or community that the file does not name. It holds 23 reactions and 5 genes.

1. ATP:acetate phosphotransferase (rxn00225_c0), EC 2.7.2.1
   ATP + Acetate <-> ADP + Acetylphosphate  (cytosol)
   Genes: CP118969_1_2249 or CP118969_1_2250

2. acetyl-CoA:phosphate acetyltransferase (rxn00173_c0), EC 2.3.1.8
   Phosphate + Acetyl-CoA <-> CoA + Acetylphosphate  (cytosol)
   Genes: CP118969_1_762

3. Succinyl-CoA:acetyl-CoA C-acyltransferase (rxn00598_c0), EC 2.3.1.16, 2.3.1.9
   CoA + 3-Oxoadipyl-CoA -> Acetyl-CoA + Succinyl-CoA  (cytosol)
   Genes: CP118969_1_609 or CP118969_1_855

4. Acetyl-CoA:acetyl-CoA C-acetyltransferase (rxn00178_c0), EC 2.3.1.16, 2.3.1.9
   2 Acetyl-CoA <-> CoA + Acetoacetyl-CoA  (cytosol)
   Genes: CP118969_1_609 or CP118969_1_855

5. acetyl-CoA:propanoyl-CoA 2-C-acetyltransferase (rxn00676_c0), EC 2.3.1.16, 2.3.1.9
   Acetyl-CoA + Propionyl-CoA <-> CoA + 2-Methylacetoacetyl-CoA  (cytosol)
   Genes: CP118969_1_609 or CP118969_1_855

6. butanoyl-CoA:acetyl-CoA C-butanoyltransferase (rxn00874_c0), EC 2.3.1.16, 2.3.1.9
   Acetyl-CoA + Butyryl-CoA <-> CoA + 3-Oxohexanoyl-CoA  (cytosol)
   Genes: CP118969_1_609 or CP118969_1_855

7. Octanoyl-CoA:acetyl-CoA C-acyltransferase (rxn02680_c0), EC 2.3.1.16, 2.3.1.9
   Acetyl-CoA + Octanoyl-CoA <-> CoA + 3-Oxodecanoyl-CoA  (cytosol)
   Genes: CP118969_1_609 or CP118969_1_855

8. myristoyl-CoA:acetylCoA C-myristoyltransferase (rxn02804_c0), EC 2.3.1.16, 2.3.1.9
   Acetyl-CoA + Myristoyl-CoA <-> CoA + 3-Oxopalmitoyl-CoA  (cytosol)
   Genes: CP118969_1_609 or CP118969_1_855

9. Decanoyl-CoA:acetyl-CoA C-acyltransferase (rxn03243_c0), EC 2.3.1.16, 2.3.1.9
   Acetyl-CoA + Decanoyl-CoA <-> CoA + 3-Oxododecanoyl-CoA  (cytosol)
   Genes: CP118969_1_609 or CP118969_1_855

10. Hexanoyl-CoA:acetyl-CoA C-acyltransferase (rxn03248_c0), EC 2.3.1.16, 2.3.1.9
   Acetyl-CoA + Hexanoyl-CoA <-> CoA + 3-Oxooctanoyl-CoA  (cytosol)
   Genes: CP118969_1_609 or CP118969_1_855

11. rxn03796 (rxn03796_c0), EC 2.3.1.16, 2.3.1.9
   CoA + Benzoyl acetyl-CoA <-> H+ + Acetyl-CoA + Benzoyl-CoA  (cytosol)
   Genes: CP118969_1_609 or CP118969_1_855

12. Acyl-CoA:acetyl-CoA C-acyltransferase (rxn05831_c0), EC 2.3.1.16, 2.3.1.9
   Acetyl-CoA + Acyl-CoA <-> CoA + 3-Oxoacyl-CoA  (cytosol)
   Genes: CP118969_1_609 or CP118969_1_855

13. Lauroyl-CoA:acetyl-CoA C-acyltransferase (rxn06510_c0), EC 2.3.1.16, 2.3.1.9
   Acetyl-CoA + Lauroyl-CoA <-> CoA + 3-Oxotetradecanoyl-CoA  (cytosol)
   Genes: CP118969_1_609 or CP118969_1_855

14. rxn07681 (rxn07681_c0), EC 2.3.1.16, 2.3.1.9
   Acetyl-CoA + OPC6-CoA <-> CoA + 3-Oxo-OPC8-CoA  (cytosol)
   Genes: CP118969_1_609 or CP118969_1_855

15. rxn07685 (rxn07685_c0), EC 2.3.1.16, 2.3.1.9
   Acetyl-CoA + OPC4-CoA <-> CoA + 3-Oxo-OPC6-CoA  (cytosol)
   Genes: CP118969_1_609 or CP118969_1_855

16. rxn07689 (rxn07689_c0), EC 2.3.1.16, 2.3.1.9
   Acetyl-CoA + (+)-7-Isojasmonic acid CoA <-> CoA + 3-Oxo-OPC4-CoA  (cytosol)
   Genes: CP118969_1_609 or CP118969_1_855

17. rxn07727 (rxn07727_c0), EC 2.3.1.16, 2.3.1.9
   Acetyl-CoA + (4Z,7Z,10Z,13Z,16Z,19Z)-Docosahexaenoyl-CoA <-> CoA + (6Z,9Z,12Z,15Z,18Z,21Z)-3-Oxotetracosahexa-6,9,12,15,18,21-enoyl-CoA  (cytosol)
   Genes: CP118969_1_609 or CP118969_1_855

18. rxn07743 (rxn07743_c0), EC 2.3.1.16, 2.3.1.9
   Acetyl-CoA + (4Z,7Z,10Z,13Z,16Z)-Docosapentaenoyl-CoA <-> CoA + (6Z,9Z,12Z,15Z,18Z)-3-Oxotetracosapenta-6,9,12,15,18-enoyl-CoA  (cytosol)
   Genes: CP118969_1_609 or CP118969_1_855

19. 7-methyl-3-oxo-6-octenoyl-CoA:acetyl-CoA C-acyltransferase (rxn07880_c0), EC 2.3.1.16, 2.3.1.9
   CoA + 7-Methyl-3-oxo-6-octenoyl-CoA <-> Acetyl-CoA + 5-Methylhex-4-enoyl-CoA  (cytosol)
   Genes: CP118969_1_609 or CP118969_1_855

20. 3-methylcrotonyl-CoA:acetyl-CoA C-acyltransferase (rxn07884_c0), EC 2.3.1.16, 2.3.1.9
   CoA + 5-Methyl-3-oxo-4-hexenoyl-CoA <-> H+ + Acetyl-CoA + Dimethylacryloyl-CoA  (cytosol)
   Genes: CP118969_1_609 or CP118969_1_855

21. ATP:propanoate phosphotransferase (rxn00985_c0), EC 2.7.2.15, 2.7.2.1
   ATP + Propionate <-> ADP + Propionyl phosphate  (cytosol)
   Genes: CP118969_1_2249 or CP118969_1_2250

22. acetyl-CoA C-acyltransferase, putative / 3-ketoacyl-CoA thiolase, putative (rxn03288_c0), EC 2.3.1.16, 2.3.1.9
   CoA + 3alpha,7alpha-Dihydroxy-5beta-24-oxocholestanoyl-CoA -> Propionyl-CoA + Chenodeoxyglycocholoyl-CoA  (cytosol)
   Genes: CP118969_1_609 or CP118969_1_855

23. 3-ketoacyl-CoA thiolase (rxn08767_c0), EC 2.3.1.16, 2.3.1.9
   CoA + 3-Oxostearoyl-CoA -> H+ + Acetyl-CoA + Palmitoyl-CoA  (cytosol)
   Genes: CP118969_1_609 or CP118969_1_855

Genes: CP118969_1_762, CP118969_1_609, CP118969_1_855, CP118969_1_2249, CP118969_1_2250